Terpenoid backbone biosynthesis in Acinetobacter haemolyticus TG21157
Subsystem of AGORA2 Acinetobacter haemolyticus TG21157, a genome-scale metabolic model of Acinetobacter haemolyticus TG21157, version 2.01. It holds 17 reactions and 15 genes.

1. 1-deoxy-D-xylulose 5-phosphate synthase, EC 4.1.3.37
   Glyceraldehyde 3-phosphate + proton + Pyruvate -> Carbon dioxide + 1-deoxy-D-xylulose 5-phosphate  (cytosol)
   Genes: 1221299.3.170.peg

2. 1-deoxy-D-xylulose reductoisomerase, reversible, EC 1.1.1.267
   1-deoxy-D-xylulose 5-phosphate + proton + Nicotinamide adenine dinucleotide phosphate - reduced <-> 2-C-methyl-D-erythritol 4-phosphate + Nicotinamide adenine dinucleotide phosphate  (cytosol)
   Genes: B795_RS0113740 or WP_008941466.1

3. 2-C-methyl-D-erythritol 4-phosphate cytidylyltransferase, EC 2.7.7.60
   2-C-methyl-D-erythritol 4-phosphate + CTP + proton -> 4-(cytidine 5-diphospho)-2-C-methyl-D-erythritol + Diphosphate  (cytosol)
   Genes: B795_RS0108895 or WP_004639222.1

4. 4-(cytidine 5-diphospho)-2-C-methyl-D-erythritol kinase, EC 2.7.1.148
   4-(cytidine 5-diphospho)-2-C-methyl-D-erythritol + ATP -> 2-phospho-4-(cytidine 5-diphospho)-2-C-methyl-D-erythritol + ADP + proton  (cytosol)
   Genes: B795_RS0115050

5. 2-C-methyl-D-erythritol 2,4-cyclodiphosphate synthase, EC 4.6.1.12
   2-phospho-4-(cytidine 5-diphospho)-2-C-methyl-D-erythritol -> 2-C-methyl-D-erythritol 2,4-cyclodiphosphate + CMP  (cytosol)
   Genes: (ispF or B795_RS0113685) or DS737_RS07025

6. 2C-methyl-D-erythritol 2,4 cyclodiphosphate dehydratase, EC 1.17.7.1
   2-C-methyl-D-erythritol 2,4-cyclodiphosphate + Nicotinamide adenine dinucleotide - reduced -> 1-hydroxy-2-methyl-2-(E)-butenyl 4-diphosphate + Water + Nicotinamide adenine dinucleotide  (cytosol)
   Genes: B795_RS0112555

7. 1-hydroxy-2-methyl-2-(E)-butenyl 4-diphosphate reductase (dmpp), EC 1.17.1.2
   1-hydroxy-2-methyl-2-(E)-butenyl 4-diphosphate + proton + Nicotinamide adenine dinucleotide - reduced -> Dimethylallyl diphosphate + Water + Nicotinamide adenine dinucleotide  (cytosol)
   Genes: WP_017396547.1 or B795_RS0104425

8. Dimethylallyl-diphosphate:aspulvinone-E dimethylallyltransferase
   Aspulvinone E + 2 Dimethylallyl diphosphate <-> Aspulvinone H + 2 Diphosphate  (cytosol)
   Genes: B795_RS0111180

9. 4-hydroxy-3-methylbut-2-enyl diphosphate reductase (NADP), reversible, EC 1.17.1.2
   1-hydroxy-2-methyl-2-(E)-butenyl 4-diphosphate + proton + Nicotinamide adenine dinucleotide phosphate - reduced <-> Dimethylallyl diphosphate + Water + Nicotinamide adenine dinucleotide phosphate  (cytosol)
   Genes: B795_RS0104425 or WP_017396547.1

10. dimethylallyl-diphosphate:leachianone-G 2-dimethylallyltransferase
   Dimethylallyl diphosphate + Leachianone G <-> Diphosphate + Sophoraflavanone G  (cytosol)
   Genes: B795_RS0113185

11. 1-hydroxy-2-methyl-2-(E)-butenyl 4-diphosphate reductase (ipdp), EC 1.17.1.2
   1-hydroxy-2-methyl-2-(E)-butenyl 4-diphosphate + proton + Nicotinamide adenine dinucleotide - reduced -> Water + Isopentenyl diphosphate + Nicotinamide adenine dinucleotide  (cytosol)
   Genes: WP_017396547.1 or B795_RS0104425

12. all-trans-Heptaprenyltransferase, EC 2.5.1.90
   all-trans-Heptaprenyl diphosphate + Isopentenyl diphosphate -> all-trans-Octaprenyl diphosphate + Diphosphate  (cytosol)

13. trans-hexaprenyltranstransferase, EC 2.5.1.30
   all-trans-Hexaprenyl diphosphate + Isopentenyl diphosphate -> all-trans-Heptaprenyl diphosphate + Diphosphate  (cytosol)

14. Hexaprenyl-pyrophosphate-synthase, EC 2.5.1.83
   Farnesyl diphosphate + 3 Isopentenyl diphosphate -> all-trans-Hexaprenyl diphosphate + 3 Diphosphate  (cytosol)

15. isopentenyl-diphosphateNAD(P)+ oxidoreductase, EC 1.17.1.2
   1-hydroxy-2-methyl-2-(E)-butenyl 4-diphosphate + proton + Nicotinamide adenine dinucleotide phosphate - reduced -> Water + Isopentenyl diphosphate + Nicotinamide adenine dinucleotide phosphate  (cytosol)
   Genes: B795_RS0104425 or WP_017396547.1

16. S-prenyl-L-cysteine:oxygen oxidoreductase
   Water + O2 + Prenyl-L-cysteine -> L-cysteine + Hydrogen peroxide + Prenal  (cytosol)
   Genes: msrA

17. solanesyl-diphosphate:4-hydroxybenzoate nonaprenyltransferase
   4-hydroxybenzoate + all-trans-Nonaprenyl diphosphate; solanesyl diphosphate <-> Nonaprenyl-4-hydroxybenzoate + Diphosphate  (cytosol)
   Genes: B795_RS0111180

Genes: B795_RS0115050, B795_RS0111180, WP_017396547.1, B795_RS0104425, B795_RS0113740, WP_008941466.1, 1221299.3.170.peg, B795_RS0113185, B795_RS0112555, ispF, B795_RS0113685, DS737_RS07025, B795_RS0108895, WP_004639222.1, msrA